One subsystem of Achromobacter xylosoxidans GCA_001957065.1 (cristalzucsd/Achromobacter_xylosoxidans), a genome-scale metabolic model of Achromobacter xylosoxidans: 16 reactions and 21 genes.
The model file names no subsystems; reactions are grouped by the subsystem or pathway that their identifiers have in BiGG, VMH, KEGG or MetaCyc, so a group may be only a fragment of its pathway.

- Nicotinamide adenine dinucleotide + 3-Carboxy-2-hydroxy-4-methylpentanoate -> H+ + Nicotinamide adenine dinucleotide - reduced + 3-Carboxy-4-methyl-2-oxopentanoate in the cytoplasm. 3-isopropylmalate dehydrogenase (EC 1.1.1.85), encoded by G_OMG90559__46__1 [OMG90559.1] or G_OMG82824__46__1 [OMG82824.1]. Rhea 10894, 10893; KEGG R04426; MetaNetX MNXR100878.
- H+ + 3-Carboxy-4-methyl-2-oxopentanoate -> 4-Methyl-2-oxopentanoate + CO2 in the cytoplasm. 2-Oxo-4-methyl-3-carboxypentanoate decarboxylation (EC 1.1.1.85), encoded by G_OMG90559__46__1 [OMG90559.1]. Rhea 25078, 25080; KEGG R01652; MetaNetX MNXR102180.
- 4-Methyl-2-oxopentanoate + L-Glutamate <-> 2-Oxoglutarate + L-Leucine in the cytoplasm. Leucine transaminase (EC 2.6.1.42, 2.6.1.6, 2.6.1.67), encoded by G_OMG80909__46__1 [OMG80909.1] or G_OMG77866__46__1 [OMG77866.1]. Rhea 18323, 18324; KEGG R01090; MetaNetX MNXR96229.
- 2-Oxoglutarate + L-Isoleucine <-> L-Glutamate + (S)-3-Methyl-2-oxopentanoate in the cytoplasm. Isoleucine transaminase (EC 2.6.1.42), encoded by G_OMG80909__46__1 [OMG80909.1] or G_OMG77866__46__1 [OMG77866.1]. Rhea 24803, 24802; KEGG R02199; MetaNetX MNXR96228.
- 2-Oxoglutarate + L-Valine <-> L-Glutamate + 3-Methyl-2-oxobutanoate in the cytoplasm. Valine transaminase (EC 2.6.1.42, 2.6.1.6), encoded by G_OMG93075__46__1 [OMG93075.1] or G_OMG80909__46__1 [OMG80909.1] or G_OMG80909__46__1 [OMG80909.1]. Rhea 24813, 24816; KEGG R01214; MetaNetX MNXR96230.
- Acetyl-CoA + 3-Methyl-2-oxobutanoate + H2O -> H+ + 3-Carboxy-3-hydroxy-4-methylpentanoate + Coenzyme A in the cytoplasm. 2-isopropylmalate synthase (EC 2.3.3.13), encoded by G_OMG93353__46__1 [OMG93353.1] or G_OMG92774__46__1 [OMG92774.1]. Rhea 21527, 21525; KEGG R01213; MetaNetX MNXR100879.
- 2-Isopropylmaleate + H2O <-> 3-Carboxy-3-hydroxy-4-methylpentanoate in the cytoplasm. 2-isopropylmalate hydratase (EC 4.2.1.33), encoded by (G_OMG93003__46__1 [OMG93003.1] or G_OMG90557__46__1 [OMG90557.1]) and (G_OMG90558__46__1 [OMG90558.1] or G_OMG93002__46__1 [OMG93002.1]). Rhea 16293, 16295; KEGG R03968; MetaNetX MNXR100826.
- 3-Methyl-2-oxobutanoate + L-Alanine <-> L-Valine + Pyruvate in the cytoplasm. Valine-pyruvate aminotransferase (EC 2.6.1.66), encoded by G_OMG92436__46__1 [OMG92436.1]. Rhea 22915, 22914; KEGG R01215; MetaNetX MNXR105217.
- H+ + 2-Oxobutanoate + Pyruvate -> (S)-2-Aceto-2-hydroxybutanoate + CO2 in the cytoplasm. 2-aceto-2-hydroxybutanoate synthase (EC 2.2.1.6), encoded by (G_OMG79299__46__1 [OMG79299.1] or G_OMG79299__46__1 [OMG79299.1]) and G_OMG79300__46__1 [OMG79300.1]. Rhea 27657, 27655; KEGG R08648; MetaNetX MNXR95260.
- H+ + (S)-2-Aceto-2-hydroxybutanoate + Nicotinamide adenine dinucleotide phosphate - reduced <-> Nicotinamide adenine dinucleotide phosphate + (R)-2,3-Dihydroxy-3-methylpentanoate in the cytoplasm. Ketol-acid reductoisomerase (2-Acetolactate) (EC 1.1.1.86), encoded by G_OMG79301__46__1 [OMG79301.1]. Rhea 13496, 13494; MetaNetX MNXR100902.
- (R)-2,3-Dihydroxy-3-methylpentanoate -> H2O + (S)-3-Methyl-2-oxopentanoate in the cytoplasm. Dihydroxy-acid dehydratase (2,3-dihydroxy-3-methylpentanoate) (EC 4.2.1.9), encoded by G_OMG76664__46__1 [OMG76664.1] or G_OMG90365__46__1 [OMG90365.1] or G_OMG92772__46__1 [OMG92772.1]. Rhea 27694, 27696; KEGG R05070; MetaNetX MNXR97359.
- H+ + 2 Pyruvate -> (S)-2-Acetolactate + CO2 in the cytoplasm. Acetolactate synthase (EC 2.2.1.6), encoded by (G_OMG79299__46__1 [OMG79299.1] or G_OMG79299__46__1 [OMG79299.1]) and G_OMG79300__46__1 [OMG79300.1]. Rhea 25252, 25251; KEGG R00226; MetaNetX MNXR95271.
- (R)-2,3-Dihydroxy-3-methylbutanoate + Nicotinamide adenine dinucleotide phosphate <-> H+ + (S)-2-Acetolactate + Nicotinamide adenine dinucleotide phosphate - reduced in the cytoplasm. Ketol-acid reductoisomerase (2,3-dihydroxy-3-methylbutanoate) (EC 1.1.1.86, 1.1.1.383), encoded by G_OMG79301__46__1 [OMG79301.1]. Rhea 22070, 22068; KEGG R04439; MetaNetX MNXR97523.
- (R)-2,3-Dihydroxy-3-methylbutanoate -> 3-Methyl-2-oxobutanoate + H2O in the cytoplasm. Dihydroxy-acid dehydratase (2,3-dihydroxy-3-methylbutanoate) (EC 4.2.1.9), encoded by G_OMG76664__46__1 [OMG76664.1] or G_OMG90365__46__1 [OMG90365.1] or G_OMG92772__46__1 [OMG92772.1]. Rhea 24810, 24811; KEGG R04441; MetaNetX MNXR97358.
- 3-Carboxy-2-hydroxy-4-methylpentanoate <-> 2-Isopropylmaleate + H2O in the cytoplasm. 3-isopropylmalate dehydratase (EC 4.2.1.33), encoded by (G_OMG90557__46__1 [OMG90557.1] or G_OMG93003__46__1 [OMG93003.1]) and (G_OMG90558__46__1 [OMG90558.1] or G_OMG93002__46__1 [OMG93002.1]). Rhea 10679, 10677; KEGG R04001; MetaNetX MNXR100827.
- L-Threonine -> Ammonium + 2-Oxobutanoate in the cytoplasm. L-threonine deaminase (EC 4.3.1.19), encoded by G_OMG79307__46__1 [OMG79307.1] or G_OMG90371__46__1 [OMG90371.1] or G_OMG92902__46__1 [OMG92902.1]. Rhea 22108, 22111; KEGG R00996; MetaNetX MNXR104714.

Genes: G_OMG80909__46__1, G_OMG77866__46__1, G_OMG93075__46__1, G_OMG93003__46__1, G_OMG90557__46__1, G_OMG90558__46__1, G_OMG93002__46__1, G_OMG79299__46__1, G_OMG79300__46__1, G_OMG76664__46__1, G_OMG90365__46__1, G_OMG92772__46__1, G_OMG90559__46__1, G_OMG82824__46__1, G_OMG93353__46__1, G_OMG92774__46__1, G_OMG79307__46__1, G_OMG90371__46__1, G_OMG92902__46__1, G_OMG92436__46__1, G_OMG79301__46__1

Subsystem: Valine, leucine, and isoleucine metabolism